# Tyrosine metabolism - Stutzerimonas stutzeri DSM 4166
KEGG pathway psr00350
Organism: Stutzerimonas stutzeri DSM 4166 (Prokaryotes > Bacteria > other Gammaproteobacteria > Stutzerimonas)
Derived from the reference map by orthology, which does not show that the pathway is active here.
Class: Metabolism > Amino acid metabolism

Tyrosine degradation, tyrosine => homogentisate (module M00044, complete in this genome):
Step 1: L-Tyrosine <=> 3-(4-Hydroxyphenyl)pyruvate. L-Tyrosine + 2-Oxoglutarate <=> 3-(4-Hydroxyphenyl)pyruvate + L-Glutamate (R00734, EC 2.6.1.1, 2.6.1.57, 2.6.1.9). Catalysed by aspartate aminotransferase: phhC (PSTAA_3661); histidinol-phosphate aminotransferase: hisC2 (PSTAA_2366), hisC (PSTAA_1010); aromatic-amino-acid transaminase: aspC (PSTAA_3161).
Step 2: 3-(4-Hydroxyphenyl)pyruvate => Homogentisate. 3-(4-Hydroxyphenyl)pyruvate + Oxygen <=> Homogentisate + CO2 (R02521, EC 1.13.11.27). Catalysed by 4-hydroxyphenylpyruvate dioxygenase: hpd (PSTAA_0812).
Step 3: Homogentisate => 4-Maleylacetoacetate. Homogentisate + Oxygen <=> 4-Maleylacetoacetate (R02519, EC 1.13.11.5). Catalysed by homogentisate 1,2-dioxygenase: PSTAA_0813.
Step 4: 4-Maleylacetoacetate <=> 4-Fumarylacetoacetate (R03181, EC 5.2.1.2). Catalysed by maleylacetoacetate isomerase: PSTAA_0815.
Step 5: 4-Fumarylacetoacetate => Acetoacetate + Fumarate. Acetoacetate + Fumarate <=> 4-Fumarylacetoacetate + H2O (R01364, EC 3.7.1.2). Catalysed by fumarylacetoacetate (FAA) hydrolase: 2-keto-4-pentenoate hydratase (PSTAA_0814).

Further reactions:
* Tyramine => 4-Hydroxyphenylacetaldehyde. Tyramine + H2O + Oxygen <=> 4-Hydroxyphenylacetaldehyde + Ammonia + Hydrogen peroxide (R02382, EC 1.4.3.4). Catalysed by monoamine oxidase: PSTAA_1637.
* Succinate semialdehyde => Succinate. Succinate semialdehyde + NAD+ + H2O <=> Succinate + NADH + H+ (R00713, EC 1.2.1.16). Catalysed by succinate-semialdehyde dehydrogenase / glutarate-semialdehyde dehydrogenase: gabD-1 (PSTAA_0679), gabD-2 (PSTAA_0115).
* Succinate semialdehyde => Succinate. Succinate semialdehyde + NADP+ + H2O <=> Succinate + NADPH + H+ (R00714, EC 1.2.1.16, 1.2.1.79). Catalysed by succinate-semialdehyde dehydrogenase / glutarate-semialdehyde dehydrogenase: gabD-1, gabD-2.
* Dopamine => 3,4-Dihydroxyphenylacetaldehyde. Dopamine + H2O + Oxygen <=> 3,4-Dihydroxyphenylacetaldehyde + Ammonia + Hydrogen peroxide (R04300, EC 1.4.3.4). Catalysed by monoamine oxidase: PSTAA_1637.
* 3-Methoxytyramine => 3-Methoxy-4-hydroxyphenylacetaldehyde. 3-Methoxytyramine + H2O + Oxygen <=> 3-Methoxy-4-hydroxyphenylacetaldehyde + Hydrogen peroxide + Ammonia (R04890, EC 1.4.3.4). Catalysed by monoamine oxidase: PSTAA_1637.
* L-Noradrenaline => 3,4-Dihydroxymandelaldehyde. L-Noradrenaline + H2O + Oxygen <=> 3,4-Dihydroxymandelaldehyde + Ammonia + Hydrogen peroxide (R02532, EC 1.4.3.4). Catalysed by monoamine oxidase: PSTAA_1637.
* L-Normetanephrine => 3-Methoxy-4-hydroxyphenylglycolaldehyde. L-Normetanephrine + H2O + Oxygen <=> 3-Methoxy-4-hydroxyphenylglycolaldehyde + Ammonia + Hydrogen peroxide (R04893, EC 1.4.3.4). Catalysed by monoamine oxidase: PSTAA_1637.
* L-Adrenaline => 3,4-Dihydroxymandelaldehyde. L-Adrenaline + H2O + Oxygen <=> 3,4-Dihydroxymandelaldehyde + Methylamine + Hydrogen peroxide (R02919, EC 1.4.3.4). Catalysed by monoamine oxidase: PSTAA_1637.
* L-Metanephrine => 3-Methoxy-4-hydroxyphenylglycolaldehyde. L-Metanephrine + H2O + Oxygen <=> 3-Methoxy-4-hydroxyphenylglycolaldehyde + Hydrogen peroxide + Methylamine (R04894, EC 1.4.3.4). Catalysed by monoamine oxidase: PSTAA_1637.
* 3,4-Dihydroxyphenylethyleneglycol <=> 3,4-Dihydroxymandelaldehyde. 3,4-Dihydroxyphenylethyleneglycol + NAD+ <=> 3,4-Dihydroxymandelaldehyde + NADH + H+ (R04880, EC 1.1.1.1). Catalysed by S-(hydroxymethyl)glutathione dehydrogenase / alcohol dehydrogenase: adhC (PSTAA_1587); alcohol dehydrogenase, propanol-preferring: PSTAA_0825, adhA (PSTAA_4306).

Modules complete in this genome:
* Tyrosine degradation, tyrosine => homogentisate (M00044)
